# De Novo Triacylglycerol Biosynthesis TG(10:0/14:0/14:0) (SMP0026852, PW027727)

Organism: Homo sapiens
Category: Metabolite Pathway / Metabolic

## Description
A triglyceride (TG, triacylglycerol, TAG, or triacylglyceride) is an ester derived from glycerol and three fatty acids. Triglycerides are the main constituents of body fat in humans and other animals, as well as vegetable fat. They are also present in the blood to enable the bidirectional transference of adipose fat and blood glucose from the liver, and are a major component of human skin oils. (Wikipedia) De novo biosynthesis of triglycerides is also known as the phosphatidic acid pathway, and it is mainly associated with the liver and adipose tissue. All membrane-localized enzymes are coloured dark green in the image. First, dihydroxyacetone phosphate (or glycerone phosphate) from glycolysis is used by the cytosolic enzyme glycerol-3-phosphate dehydrogenase [NAD(+)] to synthesize sn-glycerol 3-phosphate. Second, the mitochondrial outer membrane enzyme glycerol-3-phosphate acyltransferase esterifies an acyl-group to the sn-1 position of sn-glycerol 3-phosphate to form 1-acyl-sn-glycerol 3-phosphate (lysophosphatidic acid or LPA). The next three steps are localized to the endoplasmic reticulum membrane. The enzyme 1-acyl-sn-glycerol-3-phosphate acyltransferase converts LPA into phosphatidic acid (1,2-diacyl-sn-glycerol 3-phosphate) by esterifying an acyl-group to the sn-2 position of the glycerol backbone. Next, magnesium-dependent phosphatidate phosphatase catalyzes the conversion of phosphatidic acid into diacylglycerol. Last, the enzyme diacylglycerol O-acyltransferase synthesizes triacylglycerol from diacylglycerol and a fatty acyl-CoA.

## Proteins
Glycerol-3-phosphate acyltransferase 1, mitochondrial (GPAM, Q9HCL2); Glycerol-3-phosphate dehydrogenase [NAD(+)], cytoplasmic (GPD1, P21695); 1-acyl-sn-glycerol-3-phosphate acyltransferase alpha (AGPAT1, Q99943); Diacylglycerol O-acyltransferase 1 (DGAT1, O75907); Phosphatidate phosphatase LPIN1 (LPIN1, Q14693)

## Metabolites
Coenzyme A; DG(10:0/14:0/0:0); Decanoyl-CoA; Dihydroxyacetone phosphate; Glycerol 3-phosphate; Hydrogen Ion; LPA(10:0/0:0); NAD; NADH; PA(10:0/14:0); Phosphate; TG(10:0/14:0/14:0); Tetradecanoyl-CoA; Water

## Reactions
1. NADH + Dihydroxyacetone phosphate + Hydrogen Ion => NAD + Glycerol 3-phosphate; catalysed by Glycerol-3-phosphate dehydrogenase [NAD(+)], cytoplasmic (GPD1)
2. Decanoyl-CoA + Glycerol 3-phosphate => Coenzyme A + LPA(10:0/0:0); catalysed by Glycerol-3-phosphate acyltransferase 1, mitochondrial (GPAM)
3. LPA(10:0/0:0) + Tetradecanoyl-CoA => Coenzyme A + PA(10:0/14:0); catalysed by 1-acyl-sn-glycerol-3-phosphate acyltransferase alpha (AGPAT1)
4. PA(10:0/14:0) + Water => DG(10:0/14:0/0:0) + Phosphate; catalysed by Phosphatidate phosphatase LPIN1 (LPIN1)
5. DG(10:0/14:0/0:0) + Tetradecanoyl-CoA => Coenzyme A + TG(10:0/14:0/14:0); catalysed by Diacylglycerol O-acyltransferase 1 (DGAT1)

## Linked pathways
Glycolysis via Dihydroxyacetone phosphate

## References
PMID 18238778, PMID 21873652, PMID 16214399, PMID 8944226, PMID 24549054, PMID 7772607, PMID 14702039, PMID 17974005